A KEGG organism pathway
Organism: Xylella fastidiosa M12 (Prokaryotes > Bacteria > other Gammaproteobacteria > Xylella) (part 1 of 5)
Derived from the reference map by orthology, which does not show that the pathway is active here.

## Reaction sequence 1
(1) Acetyl-[acyl-carrier protein] + Malonyl-[acyl-carrier protein] <=> Acetoacetyl-[acp]. Acetyl-[acyl-carrier protein] + Malonyl-[acyl-carrier protein] <=> Acetoacetyl-[acp] + CO2 + Acyl-carrier protein (R04355, EC 2.3.1.179, 2.3.1.41). Catalysed by 3-oxoacyl-[acyl-carrier-protein] synthase I: Xfasm12_1245; 3-oxoacyl-[acyl-carrier-protein] synthase II: Xfasm12_1643.
(2) Acetoacetyl-[acp] <=> (3R)-3-Hydroxybutanoyl-[acyl-carrier protein]. (3R)-3-Hydroxybutanoyl-[acyl-carrier protein] + NADP+ <=> Acetoacetyl-[acp] + NADPH + H+ (R04533, EC 1.1.1.100). Catalysed by 3-oxoacyl-[acyl-carrier protein] reductase: Xfasm12_0146, Xfasm12_1645.
(3) (3R)-3-Hydroxybutanoyl-[acyl-carrier protein] <=> But-2-enoyl-[acyl-carrier protein]. (3R)-3-Hydroxybutanoyl-[acyl-carrier protein] <=> But-2-enoyl-[acyl-carrier protein] + H2O (R04428, EC 4.2.1.59). Catalysed by 3-hydroxyacyl-[acyl-carrier protein] dehydratase / trans-2-decenoyl-[acyl-carrier protein] isomerase: Xfasm12_1731; 3-hydroxyacyl-[acyl-carrier-protein] dehydratase: Xfasm12_0355, Xfasm12_2068.
(4) But-2-enoyl-[acyl-carrier protein] <=> Butyryl-[acp]. Butyryl-[acp] + NAD+ <=> But-2-enoyl-[acyl-carrier protein] + NADH + H+ (R04429, EC 1.3.1.9). Catalysed by enoyl-[acyl-carrier protein] reductase / trans-2-enoyl-CoA reductase (NAD+): Xfasm12_1188.
(5) Butyryl-[acp] + Malonyl-[acyl-carrier protein] <=> 3-Oxohexanoyl-[acp]. Butyryl-[acp] + Malonyl-[acyl-carrier protein] <=> 3-Oxohexanoyl-[acp] + CO2 + Acyl-carrier protein (R04952, EC 2.3.1.179, 2.3.1.41). Catalysed by 3-oxoacyl-[acyl-carrier-protein] synthase I: Xfasm12_1245; 3-oxoacyl-[acyl-carrier-protein] synthase II: Xfasm12_1643.
(6) 3-Oxohexanoyl-[acp] <=> (3R)-3-Hydroxyhexanoyl-[acyl-carrier protein]. (3R)-3-Hydroxyhexanoyl-[acyl-carrier protein] + NADP+ <=> 3-Oxohexanoyl-[acp] + NADPH + H+ (R04953, EC 1.1.1.100). Catalysed by 3-oxoacyl-[acyl-carrier protein] reductase: Xfasm12_0146, Xfasm12_1645.
(7) (3R)-3-Hydroxyhexanoyl-[acyl-carrier protein] <=> trans-Hex-2-enoyl-[acp]. (3R)-3-Hydroxyhexanoyl-[acyl-carrier protein] <=> trans-Hex-2-enoyl-[acp] + H2O (R04954, EC 4.2.1.59). Catalysed by 3-hydroxyacyl-[acyl-carrier protein] dehydratase / trans-2-decenoyl-[acyl-carrier protein] isomerase: Xfasm12_1731; 3-hydroxyacyl-[acyl-carrier-protein] dehydratase: Xfasm12_0355, Xfasm12_2068.
(8) trans-Hex-2-enoyl-[acp] <=> Hexanoyl-[acp]. Hexanoyl-[acp] + NAD+ <=> trans-Hex-2-enoyl-[acp] + NADH + H+ (R04955, EC 1.3.1.9). Catalysed by enoyl-[acyl-carrier protein] reductase / trans-2-enoyl-CoA reductase (NAD+): Xfasm12_1188.
(9) Hexanoyl-[acp] + Malonyl-[acyl-carrier protein] <=> 3-Oxooctanoyl-[acp]. Hexanoyl-[acp] + Malonyl-[acyl-carrier protein] <=> 3-Oxooctanoyl-[acp] + CO2 + Acyl-carrier protein (R04957, EC 2.3.1.179, 2.3.1.41). Catalysed by 3-oxoacyl-[acyl-carrier-protein] synthase I: Xfasm12_1245; 3-oxoacyl-[acyl-carrier-protein] synthase II: Xfasm12_1643.
(10) 3-Oxooctanoyl-[acp] <=> (3R)-3-Hydroxyoctanoyl-[acyl-carrier protein]. (3R)-3-Hydroxyoctanoyl-[acyl-carrier protein] + NADP+ <=> 3-Oxooctanoyl-[acp] + NADPH + H+ (R04536, EC 1.1.1.100). Catalysed by 3-oxoacyl-[acyl-carrier protein] reductase: Xfasm12_0146, Xfasm12_1645.
(11) (3R)-3-Hydroxyoctanoyl-[acyl-carrier protein] <=> trans-Oct-2-enoyl-[acp]. (3R)-3-Hydroxyoctanoyl-[acyl-carrier protein] <=> trans-Oct-2-enoyl-[acp] + H2O (R04537, EC 4.2.1.59). Catalysed by 3-hydroxyacyl-[acyl-carrier protein] dehydratase / trans-2-decenoyl-[acyl-carrier protein] isomerase: Xfasm12_1731; 3-hydroxyacyl-[acyl-carrier-protein] dehydratase: Xfasm12_0355, Xfasm12_2068.
(12) trans-Oct-2-enoyl-[acp] <=> Octanoyl-[acp]. Octanoyl-[acp] + NAD+ <=> trans-Oct-2-enoyl-[acp] + NADH + H+ (R04958, EC 1.3.1.9). Catalysed by enoyl-[acyl-carrier protein] reductase / trans-2-enoyl-CoA reductase (NAD+): Xfasm12_1188.
(13) Octanoyl-[acp] + Malonyl-[acyl-carrier protein] <=> 3-Oxodecanoyl-[acp]. Octanoyl-[acp] + Malonyl-[acyl-carrier protein] <=> 3-Oxodecanoyl-[acp] + CO2 + Acyl-carrier protein (R04960, EC 2.3.1.179, 2.3.1.41). Catalysed by 3-oxoacyl-[acyl-carrier-protein] synthase I: Xfasm12_1245; 3-oxoacyl-[acyl-carrier-protein] synthase II: Xfasm12_1643.
(14) 3-Oxodecanoyl-[acp] <=> (3R)-3-Hydroxydecanoyl-[acyl-carrier protein]. (3R)-3-Hydroxydecanoyl-[acyl-carrier protein] + NADP+ <=> 3-Oxodecanoyl-[acp] + NADPH (R04534, EC 1.1.1.100). Catalysed by 3-oxoacyl-[acyl-carrier protein] reductase: Xfasm12_0146, Xfasm12_1645.
(15) (3R)-3-Hydroxydecanoyl-[acyl-carrier protein] <=> trans-Dec-2-enoyl-[acp]. (3R)-3-Hydroxydecanoyl-[acyl-carrier protein] <=> trans-Dec-2-enoyl-[acp] + H2O (R04535, EC 4.2.1.59). Catalysed by 3-hydroxyacyl-[acyl-carrier protein] dehydratase / trans-2-decenoyl-[acyl-carrier protein] isomerase: Xfasm12_1731; 3-hydroxyacyl-[acyl-carrier-protein] dehydratase: Xfasm12_0355, Xfasm12_2068.
(16) trans-Dec-2-enoyl-[acp] <=> Decanoyl-[acp]. Decanoyl-[acp] + NAD+ <=> trans-Dec-2-enoyl-[acp] + NADH + H+ (R04961, EC 1.3.1.9). Catalysed by enoyl-[acyl-carrier protein] reductase / trans-2-enoyl-CoA reductase (NAD+): Xfasm12_1188.
(17) Decanoyl-[acp] + Malonyl-[acyl-carrier protein] <=> 3-Oxododecanoyl-[acp]. Decanoyl-[acp] + Malonyl-[acyl-carrier protein] <=> 3-Oxododecanoyl-[acp] + CO2 + Acyl-carrier protein (R04963, EC 2.3.1.179, 2.3.1.41). Catalysed by 3-oxoacyl-[acyl-carrier-protein] synthase I: Xfasm12_1245; 3-oxoacyl-[acyl-carrier-protein] synthase II: Xfasm12_1643.
(18) 3-Oxododecanoyl-[acp] <=> (3R)-3-Hydroxydodecanoyl-[acyl-carrier protein]. (3R)-3-Hydroxydodecanoyl-[acyl-carrier protein] + NADP+ <=> 3-Oxododecanoyl-[acp] + NADPH + H+ (R04964, EC 1.1.1.100). Catalysed by 3-oxoacyl-[acyl-carrier protein] reductase: Xfasm12_0146, Xfasm12_1645.
(19) (3R)-3-Hydroxydodecanoyl-[acyl-carrier protein] <=> trans-Dodec-2-enoyl-[acp]. (3R)-3-Hydroxydodecanoyl-[acyl-carrier protein] <=> trans-Dodec-2-enoyl-[acp] + H2O (R04965, EC 4.2.1.59). Catalysed by 3-hydroxyacyl-[acyl-carrier protein] dehydratase / trans-2-decenoyl-[acyl-carrier protein] isomerase: Xfasm12_1731; 3-hydroxyacyl-[acyl-carrier-protein] dehydratase: Xfasm12_0355, Xfasm12_2068.
(20) trans-Dodec-2-enoyl-[acp] <=> Dodecanoyl-[acyl-carrier protein]. Dodecanoyl-[acyl-carrier protein] + NAD+ <=> trans-Dodec-2-enoyl-[acp] + NADH + H+ (R04724, EC 1.3.1.9). Catalysed by enoyl-[acyl-carrier protein] reductase / trans-2-enoyl-CoA reductase (NAD+): Xfasm12_1188.
(21) Dodecanoyl-[acyl-carrier protein] + Malonyl-[acyl-carrier protein] <=> 3-Oxotetradecanoyl-[acp]. Dodecanoyl-[acyl-carrier protein] + Malonyl-[acyl-carrier protein] <=> 3-Oxotetradecanoyl-[acp] + CO2 + Acyl-carrier protein (R04726, EC 2.3.1.179, 2.3.1.41). Catalysed by 3-oxoacyl-[acyl-carrier-protein] synthase I: Xfasm12_1245; 3-oxoacyl-[acyl-carrier-protein] synthase II: Xfasm12_1643.
(22) 3-Oxotetradecanoyl-[acp] <=> (3R)-3-Hydroxytetradecanoyl-[acyl-carrier protein]. (3R)-3-Hydroxytetradecanoyl-[acyl-carrier protein] + NADP+ <=> 3-Oxotetradecanoyl-[acp] + NADPH + H+ (R04566, EC 1.1.1.100). Catalysed by 3-oxoacyl-[acyl-carrier protein] reductase: Xfasm12_0146, Xfasm12_1645.
(23) (3R)-3-Hydroxytetradecanoyl-[acyl-carrier protein] <=> trans-Tetradec-2-enoyl-[acp]. (3R)-3-Hydroxytetradecanoyl-[acyl-carrier protein] <=> trans-Tetradec-2-enoyl-[acp] + H2O (R04568, EC 4.2.1.59). Catalysed by 3-hydroxyacyl-[acyl-carrier protein] dehydratase / trans-2-decenoyl-[acyl-carrier protein] isomerase: Xfasm12_1731; 3-hydroxyacyl-[acyl-carrier-protein] dehydratase: Xfasm12_0355, Xfasm12_2068.
(24) trans-Tetradec-2-enoyl-[acp] <=> Tetradecanoyl-[acp]. Tetradecanoyl-[acp] + NAD+ <=> trans-Tetradec-2-enoyl-[acp] + NADH + H+ (R04966, EC 1.3.1.9). Catalysed by enoyl-[acyl-carrier protein] reductase / trans-2-enoyl-CoA reductase (NAD+): Xfasm12_1188.
(25) Tetradecanoyl-[acp] + Malonyl-[acyl-carrier protein] <=> 3-Oxohexadecanoyl-[acp]. Tetradecanoyl-[acp] + Malonyl-[acyl-carrier protein] <=> 3-Oxohexadecanoyl-[acp] + CO2 + Acyl-carrier protein (R04968, EC 2.3.1.179, 2.3.1.41). Catalysed by 3-oxoacyl-[acyl-carrier-protein] synthase I: Xfasm12_1245; 3-oxoacyl-[acyl-carrier-protein] synthase II: Xfasm12_1643.
(26) 3-Oxohexadecanoyl-[acp] <=> (3R)-3-Hydroxypalmitoyl-[acyl-carrier protein]. (3R)-3-Hydroxypalmitoyl-[acyl-carrier protein] + NADP+ <=> 3-Oxohexadecanoyl-[acp] + NADPH + H+ (R04543, EC 1.1.1.100). Catalysed by 3-oxoacyl-[acyl-carrier protein] reductase: Xfasm12_0146, Xfasm12_1645.
(27) (3R)-3-Hydroxypalmitoyl-[acyl-carrier protein] <=> trans-Hexadec-2-enoyl-[acp]. (3R)-3-Hydroxypalmitoyl-[acyl-carrier protein] <=> trans-Hexadec-2-enoyl-[acp] + H2O (R04544, EC 4.2.1.59). Catalysed by 3-hydroxyacyl-[acyl-carrier protein] dehydratase / trans-2-decenoyl-[acyl-carrier protein] isomerase: Xfasm12_1731; 3-hydroxyacyl-[acyl-carrier-protein] dehydratase: Xfasm12_0355, Xfasm12_2068.
(28) trans-Hexadec-2-enoyl-[acp] <=> Hexadecanoyl-[acp]. Hexadecanoyl-[acp] + NAD+ <=> trans-Hexadec-2-enoyl-[acp] + NADH + H+ (R04969, EC 1.3.1.9). Catalysed by enoyl-[acyl-carrier protein] reductase / trans-2-enoyl-CoA reductase (NAD+): Xfasm12_1188.

## Reaction sequence 2
(1) Acetyl-CoA + Oxaloacetate <=> Citrate. Citrate + CoA <=> Acetyl-CoA + H2O + Oxaloacetate (R00351, EC 2.3.3.1). Catalysed by citrate synthase: Xfasm12_0874.
(2) Citrate <=> Isocitrate. Citrate <=> cis-Aconitate + H2O (R01325, EC 4.2.1.3). Catalysed by aconitate hydratase: Xfasm12_0254; aconitate hydratase 2 / 2-methylisocitrate dehydratase: Xfasm12_0257. Then: Isocitrate <=> cis-Aconitate + H2O (R01900, EC 4.2.1.3). Catalysed by aconitate hydratase: Xfasm12_0254; aconitate hydratase 2 / 2-methylisocitrate dehydratase: Xfasm12_0257. Alternatively: Citrate <=> Isocitrate (R01324, EC 4.2.1.3). Catalysed by aconitate hydratase: Xfasm12_0254; aconitate hydratase 2 / 2-methylisocitrate dehydratase: Xfasm12_0257.
(3) Isocitrate <=> 2-Oxoglutarate. Isocitrate + NADP+ <=> Oxalosuccinate + NADPH + H+ (R01899, EC 1.1.1.42). Catalysed by isocitrate dehydrogenase: Xfasm12_2249. Then: Oxalosuccinate <=> 2-Oxoglutarate + CO2 (R00268, EC 1.1.1.42). Catalysed by isocitrate dehydrogenase: Xfasm12_2249. Alternatively: Isocitrate + NADP+ <=> 2-Oxoglutarate + CO2 + NADPH + H+ (R00267, EC 1.1.1.42). Catalysed by isocitrate dehydrogenase: Xfasm12_2249. Alternatively: Isocitrate + NAD+ <=> 2-Oxoglutarate + CO2 + NADH + H+ (R00709, EC 1.1.1.41). Catalysed by isocitrate dehydrogenase (NAD+): Xfasm12_2166.
(4) 2-Oxoglutarate + Enzyme N6-(lipoyl)lysine => [Dihydrolipoyllysine-residue succinyltransferase] S-succinyldihydrolipoyllysine. 2-Oxoglutarate + Thiamin diphosphate <=> 3-Carboxy-1-hydroxypropyl-ThPP + CO2 (R00621, EC 1.2.4.2). Catalysed by 2-oxoglutarate dehydrogenase E1 component: Xfasm12_0889. Then: 3-Carboxy-1-hydroxypropyl-ThPP + Enzyme N6-(lipoyl)lysine <=> [Dihydrolipoyllysine-residue succinyltransferase] S-succinyldihydrolipoyllysine + Thiamin diphosphate (R03316, EC 1.2.4.2). Catalysed by 2-oxoglutarate dehydrogenase E1 component: Xfasm12_0889. Alternatively: 2-Oxoglutarate + Enzyme N6-(lipoyl)lysine <=> [Dihydrolipoyllysine-residue succinyltransferase] S-succinyldihydrolipoyllysine + CO2 (R01700, EC 1.2.4.2). Catalysed by 2-oxoglutarate dehydrogenase E1 component: Xfasm12_0889.
(5) [Dihydrolipoyllysine-residue succinyltransferase] S-succinyldihydrolipoyllysine => Succinyl-CoA + Enzyme N6-(dihydrolipoyl)lysine. Succinyl-CoA + Enzyme N6-(dihydrolipoyl)lysine <=> CoA + [Dihydrolipoyllysine-residue succinyltransferase] S-succinyldihydrolipoyllysine (R02570, EC 2.3.1.61). Catalysed by 2-oxoglutarate dehydrogenase E2 component (dihydrolipoamide succinyltransferase): Xfasm12_0888.
(6) Enzyme N6-(dihydrolipoyl)lysine <=> Enzyme N6-(lipoyl)lysine. Enzyme N6-(dihydrolipoyl)lysine + NAD+ <=> Enzyme N6-(lipoyl)lysine + NADH + H+ (R07618, EC 1.8.1.4). Catalysed by dihydrolipoyl dehydrogenase: Xfasm12_0886, Xfasm12_1981.
(7) Succinyl-CoA <=> Succinate. ATP + Succinate + CoA <=> ADP + Orthophosphate + Succinyl-CoA (R00405, EC 6.2.1.5). Catalysed by succinyl-CoA synthetase alpha subunit: Xfasm12_2118; succinyl-CoA synthetase beta subunit: Xfasm12_2117.
(8) Succinate <=> Fumarate. Quinone + Succinate <=> Hydroquinone + Fumarate (R02164, EC 1.3.5.1). Catalysed by succinate dehydrogenase flavoprotein subunit: Xfasm12_0380; succinate dehydrogenase iron-sulfur subunit: Xfasm12_0381; succinate dehydrogenase cytochrome b subunit: Xfasm12_0378; succinate dehydrogenase membrane anchor subunit: Xfasm12_0379.
(9) Fumarate <=> (S)-Malate. (S)-Malate <=> Fumarate + H2O (R01082, EC 4.2.1.2). Catalysed by fumarate hydratase, class I: Xfasm12_1109; fumarate hydratase, class II: Xfasm12_0893.
(10) (S)-Malate <=> Oxaloacetate. (S)-Malate + NAD+ <=> Oxaloacetate + NADH + H+ (R00342, EC 1.1.1.37). Catalysed by malate dehydrogenase: Xfasm12_0550. Alternatively: (S)-Malate + Quinone <=> Oxaloacetate + Hydroquinone (R00361, EC 1.1.5.4). Catalysed by malate dehydrogenase (quinone): Xfasm12_1915.

## Reaction sequence 3 (genes listed for only part of it)
(1) GTP <=> Formamidopyrimidine nucleoside triphosphate. GTP + H2O <=> Formamidopyrimidine nucleoside triphosphate (R00428, EC 3.5.4.16). Catalysed by GTP cyclohydrolase IA: Xfasm12_0990; GTP cyclohydrolase IB: Xfasm12_0929.
(2) Formamidopyrimidine nucleoside triphosphate <=> 2,5-Diaminopyrimidine nucleoside triphosphate. Formamidopyrimidine nucleoside triphosphate + H2O <=> 2,5-Diaminopyrimidine nucleoside triphosphate + Formate (R05046, EC 3.5.4.16). Catalysed by GTP cyclohydrolase IA: Xfasm12_0990; GTP cyclohydrolase IB: Xfasm12_0929.
(3) 2,5-Diaminopyrimidine nucleoside triphosphate <=> 2,5-Diamino-6-(5'-triphosphoryl-3',4'-trihydroxy-2'-oxopentyl)-amino-4-oxopyrimidine (R05048, EC 3.5.4.16). Catalysed by GTP cyclohydrolase IA: Xfasm12_0990; GTP cyclohydrolase IB: Xfasm12_0929.
(4) 2,5-Diamino-6-(5'-triphosphoryl-3',4'-trihydroxy-2'-oxopentyl)-amino-4-oxopyrimidine <=> 7,8-Dihydroneopterin 3'-triphosphate. 7,8-Dihydroneopterin 3'-triphosphate + H2O <=> 2,5-Diamino-6-(5'-triphosphoryl-3',4'-trihydroxy-2'-oxopentyl)-amino-4-oxopyrimidine (R04639, EC 3.5.4.16). Catalysed by GTP cyclohydrolase IA: Xfasm12_0990; GTP cyclohydrolase IB: Xfasm12_0929.
(5) 7,8-Dihydroneopterin 3'-triphosphate <=> Dihydroneopterin phosphate. Reaction R04638. No gene is listed for this step.
(6) Dihydroneopterin phosphate <=> 7,8-Dihydroneopterin. Reaction R04621. No gene is listed for this step.
- Alternative to steps 5-6: 7,8-Dihydroneopterin 3'-triphosphate <=> 7,8-Dihydroneopterin. 7,8-Dihydroneopterin 3'-triphosphate + 3 H2O <=> 7,8-Dihydroneopterin + 3 Orthophosphate (R04620, EC 3.1.3.1). Catalysed by alkaline phosphatase: Xfasm12_1655.
(7) 7,8-Dihydroneopterin <=> 6-(Hydroxymethyl)-7,8-dihydropterin. 7,8-Dihydroneopterin <=> Glycolaldehyde + 6-(Hydroxymethyl)-7,8-dihydropterin (R03504, EC 4.1.2.25). Catalysed by 7,8-dihydroneopterin aldolase/epimerase/oxygenase: Xfasm12_1802.
(8) 6-(Hydroxymethyl)-7,8-dihydropterin <=> 6-Hydroxymethyl-7,8-dihydropterin diphosphate. ATP + 6-(Hydroxymethyl)-7,8-dihydropterin <=> AMP + 6-Hydroxymethyl-7,8-dihydropterin diphosphate (R03503, EC 2.7.6.3). Catalysed by 2-amino-4-hydroxy-6-hydroxymethyldihydropteridine diphosphokinase: Xfasm12_0196, Xfasm12_0799.
(9) From the product of step 7: 6-(Hydroxymethyl)-7,8-dihydropterin <=> Dihydropteroate. 6-(Hydroxymethyl)-7,8-dihydropterin + 4-Aminobenzoate <=> Dihydropteroate + H2O (R03066, EC 2.5.1.15). Catalysed by dihydropteroate synthase: Xfasm12_0072.
(10) From the product of step 8: 6-Hydroxymethyl-7,8-dihydropterin diphosphate <=> Dihydropteroate. 6-Hydroxymethyl-7,8-dihydropterin diphosphate + 4-Aminobenzoate <=> Diphosphate + Dihydropteroate (R03067, EC 2.5.1.15). Catalysed by dihydropteroate synthase: Xfasm12_0072.
(11) Dihydropteroate <=> Dihydrofolate. ATP + Dihydropteroate + L-Glutamate <=> ADP + Orthophosphate + Dihydrofolate (R02237, EC 6.3.2.12, 6.3.2.17). Catalysed by dihydrofolate synthase / folylpolyglutamate synthase: Xfasm12_1026.
(12) Dihydrofolate <=> Tetrahydrofolate. Tetrahydrofolate + NAD+ <=> Dihydrofolate + NADH + H+ (R00936, EC 1.5.1.3). Catalysed by dihydrofolate reductase: Xfasm12_1503. Alternatively: Tetrahydrofolate + NADP+ <=> Dihydrofolate + NADPH + H+ (R00939, EC 1.5.1.3). Catalysed by dihydrofolate reductase: Xfasm12_1503.

## Reaction sequence 4
(1) Pyruvate <=> (S)-2-Acetolactate. (S)-2-Acetolactate + CO2 <=> 2 Pyruvate (R00226, EC 2.2.1.6). Catalysed by acetolactate synthase I/II/III large subunit: Xfasm12_1202; acetolactate synthase II small subunit: Xfasm12_1203.
(2) (S)-2-Acetolactate <=> 3-Hydroxy-3-methyl-2-oxobutanoic acid (R05071, EC 1.1.1.86). Catalysed by ketol-acid reductoisomerase: Xfasm12_1201.
(3) 3-Hydroxy-3-methyl-2-oxobutanoic acid => (R)-2,3-Dihydroxy-3-methylbutanoate. (R)-2,3-Dihydroxy-3-methylbutanoate + NADP+ <=> 3-Hydroxy-3-methyl-2-oxobutanoic acid + NADPH + H+ (R04440, EC 1.1.1.86). Catalysed by ketol-acid reductoisomerase: Xfasm12_1201.
- Alternative to steps 2-3: (S)-2-Acetolactate => (R)-2,3-Dihydroxy-3-methylbutanoate. (R)-2,3-Dihydroxy-3-methylbutanoate + NADP+ <=> (S)-2-Acetolactate + NADPH + H+ (R04439, EC 1.1.1.86). Catalysed by ketol-acid reductoisomerase: Xfasm12_1201.
(4) (R)-2,3-Dihydroxy-3-methylbutanoate <=> 3-Methyl-2-oxobutanoic acid. (R)-2,3-Dihydroxy-3-methylbutanoate <=> 3-Methyl-2-oxobutanoic acid + H2O (R04441, EC 4.2.1.9). Catalysed by dihydroxy-acid dehydratase: Xfasm12_0079.
(5) 3-Methyl-2-oxobutanoic acid <=> L-Valine. L-Valine + 2-Oxoglutarate <=> 3-Methyl-2-oxobutanoic acid + L-Glutamate (R01214, EC 2.6.1.42). Catalysed by branched-chain amino acid aminotransferase: Xfasm12_0975.
(6) New starting compound: 2-Oxobutanoate <=> (S)-2-Aceto-2-hydroxybutanoate. Pyruvate + 2-Oxobutanoate <=> (S)-2-Aceto-2-hydroxybutanoate + CO2 (R08648, EC 2.2.1.6). Catalysed by acetolactate synthase I/II/III large subunit: Xfasm12_1202; acetolactate synthase II small subunit: Xfasm12_1203.
(7) (S)-2-Aceto-2-hydroxybutanoate <=> (R)-3-Hydroxy-3-methyl-2-oxopentanoate (R05069, EC 1.1.1.86). Catalysed by ketol-acid reductoisomerase: Xfasm12_1201.
(8) (R)-3-Hydroxy-3-methyl-2-oxopentanoate => (R)-2,3-Dihydroxy-3-methylpentanoate. (R)-2,3-Dihydroxy-3-methylpentanoate + NADP+ <=> (R)-3-Hydroxy-3-methyl-2-oxopentanoate + NADPH + H+ (R05068, EC 1.1.1.86). Catalysed by ketol-acid reductoisomerase: Xfasm12_1201.
(9) (R)-2,3-Dihydroxy-3-methylpentanoate <=> (S)-3-Methyl-2-oxopentanoic acid. (R)-2,3-Dihydroxy-3-methylpentanoate <=> (S)-3-Methyl-2-oxopentanoic acid + H2O (R05070, EC 4.2.1.9). Catalysed by dihydroxy-acid dehydratase: Xfasm12_0079.
(10) (S)-3-Methyl-2-oxopentanoic acid <=> L-Isoleucine. L-Isoleucine + 2-Oxoglutarate <=> (S)-3-Methyl-2-oxopentanoic acid + L-Glutamate (R02199, EC 2.6.1.42). Catalysed by branched-chain amino acid aminotransferase: Xfasm12_0975.

## Reaction sequence 5
(1) 5-Phospho-alpha-D-ribose 1-diphosphate + L-Glutamine <=> 5-Phosphoribosylamine. 5-Phosphoribosylamine + Diphosphate + L-Glutamate <=> L-Glutamine + 5-Phospho-alpha-D-ribose 1-diphosphate + H2O (R01072, EC 2.4.2.14). Catalysed by amidophosphoribosyltransferase: Xfasm12_1023.
(2) 5-Phosphoribosylamine <=> 5'-Phosphoribosylglycinamide. ATP + 5-Phosphoribosylamine + Glycine <=> ADP + Orthophosphate + 5'-Phosphoribosylglycinamide (R04144, EC 6.3.4.13). Catalysed by phosphoribosylamine---glycine ligase: Xfasm12_0997.
(3) 5'-Phosphoribosylglycinamide <=> 5'-Phosphoribosyl-N-formylglycinamide. 10-Formyltetrahydrofolate + 5'-Phosphoribosylglycinamide <=> Tetrahydrofolate + 5'-Phosphoribosyl-N-formylglycinamide (R04325, EC 2.1.2.2). Catalysed by phosphoribosylglycinamide formyltransferase 1: Xfasm12_1722.
(4) 5'-Phosphoribosyl-N-formylglycinamide <=> 2-(Formamido)-N1-(5'-phosphoribosyl)acetamidine. ATP + 5'-Phosphoribosyl-N-formylglycinamide + L-Glutamine + H2O <=> ADP + Orthophosphate + 2-(Formamido)-N1-(5'-phosphoribosyl)acetamidine + L-Glutamate (R04463, EC 6.3.5.3). Catalysed by phosphoribosylformylglycinamidine synthase: Xfasm12_0770.
(5) 2-(Formamido)-N1-(5'-phosphoribosyl)acetamidine <=> Aminoimidazole ribotide. ATP + 2-(Formamido)-N1-(5'-phosphoribosyl)acetamidine <=> ADP + Orthophosphate + Aminoimidazole ribotide (R04208, EC 6.3.3.1). Catalysed by phosphoribosylformylglycinamidine cyclo-ligase: Xfasm12_1720.
(6) Aminoimidazole ribotide <=> 5-Carboxyamino-1-(5-phospho-D-ribosyl)imidazole. ATP + Aminoimidazole ribotide + HCO3- <=> ADP + Orthophosphate + 5-Carboxyamino-1-(5-phospho-D-ribosyl)imidazole (R07404, EC 6.3.4.18). Catalysed by 5-(carboxyamino)imidazole ribonucleotide synthase: Xfasm12_2226.
(7) 5-Carboxyamino-1-(5-phospho-D-ribosyl)imidazole <=> 1-(5-Phospho-D-ribosyl)-5-amino-4-imidazolecarboxylate (R07405, EC 5.4.99.18). Catalysed by 5-(carboxyamino)imidazole ribonucleotide mutase: Xfasm12_2227.
(8) 1-(5-Phospho-D-ribosyl)-5-amino-4-imidazolecarboxylate <=> 1-(5'-Phosphoribosyl)-5-amino-4-(N-succinocarboxamide)-imidazole. ATP + 1-(5-Phospho-D-ribosyl)-5-amino-4-imidazolecarboxylate + L-Aspartate <=> ADP + Orthophosphate + 1-(5'-Phosphoribosyl)-5-amino-4-(N-succinocarboxamide)-imidazole (R04591, EC 6.3.2.6). Catalysed by phosphoribosylaminoimidazole-succinocarboxamide synthase: Xfasm12_0175.
(9) 1-(5'-Phosphoribosyl)-5-amino-4-(N-succinocarboxamide)-imidazole <=> 1-(5'-Phosphoribosyl)-5-amino-4-imidazolecarboxamide. 1-(5'-Phosphoribosyl)-5-amino-4-(N-succinocarboxamide)-imidazole <=> Fumarate + 1-(5'-Phosphoribosyl)-5-amino-4-imidazolecarboxamide (R04559, EC 4.3.2.2). Catalysed by adenylosuccinate lyase: Xfasm12_0892.
(10) 1-(5'-Phosphoribosyl)-5-amino-4-imidazolecarboxamide <=> 1-(5'-Phosphoribosyl)-5-formamido-4-imidazolecarboxamide. 10-Formyltetrahydrofolate + 1-(5'-Phosphoribosyl)-5-amino-4-imidazolecarboxamide <=> Tetrahydrofolate + 1-(5'-Phosphoribosyl)-5-formamido-4-imidazolecarboxamide (R04560, EC 2.1.2.3). Catalysed by phosphoribosylaminoimidazolecarboxamide formyltransferase / IMP cyclohydrolase: Xfasm12_0998.
(11) 1-(5'-Phosphoribosyl)-5-formamido-4-imidazolecarboxamide <=> IMP. IMP + H2O <=> 1-(5'-Phosphoribosyl)-5-formamido-4-imidazolecarboxamide (R01127, EC 3.5.4.10). Catalysed by phosphoribosylaminoimidazolecarboxamide formyltransferase / IMP cyclohydrolase: Xfasm12_0998.

## Reaction sequence 6
(1) 5-Phospho-alpha-D-ribose 1-diphosphate <=> 1-(5-Phospho-D-ribosyl)-ATP. 1-(5-Phospho-D-ribosyl)-ATP + Diphosphate <=> ATP + 5-Phospho-alpha-D-ribose 1-diphosphate (R01071, EC 2.4.2.17). Catalysed by ATP phosphoribosyltransferase: Xfasm12_1420.
(2) 1-(5-Phospho-D-ribosyl)-ATP <=> Phosphoribosyl-AMP. 1-(5-Phospho-D-ribosyl)-ATP + H2O <=> Phosphoribosyl-AMP + Diphosphate (R04035, EC 3.6.1.31). Catalysed by phosphoribosyl-AMP cyclohydrolase / phosphoribosyl-ATP pyrophosphohydrolase: Xfasm12_1413.
(3) Phosphoribosyl-AMP <=> 5-(5-Phospho-D-ribosylaminoformimino)-1-(5-phosphoribosyl)-imidazole-4-carboxamide. Phosphoribosyl-AMP + H2O <=> 5-(5-Phospho-D-ribosylaminoformimino)-1-(5-phosphoribosyl)-imidazole-4-carboxamide (R04037, EC 3.5.4.19). Catalysed by phosphoribosyl-AMP cyclohydrolase / phosphoribosyl-ATP pyrophosphohydrolase: Xfasm12_1413.
(4) 5-(5-Phospho-D-ribosylaminoformimino)-1-(5-phosphoribosyl)-imidazole-4-carboxamide <=> N-(5'-Phospho-D-1'-ribulosylformimino)-5-amino-1-(5''-phospho-D-ribosyl)-4-imidazolecarboxamide (R04640, EC 5.3.1.16). Catalysed by phosphoribosylformimino-5-aminoimidazole carboxamide ribotide isomerase: Xfasm12_1415.
(5) N-(5'-Phospho-D-1'-ribulosylformimino)-5-amino-1-(5''-phospho-D-ribosyl)-4-imidazolecarboxamide <=> D-erythro-1-(Imidazol-4-yl)glycerol 3-phosphate. N-(5'-Phospho-D-1'-ribulosylformimino)-5-amino-1-(5''-phospho-D-ribosyl)-4-imidazolecarboxamide + L-Glutamine <=> D-erythro-1-(Imidazol-4-yl)glycerol 3-phosphate + 1-(5'-Phosphoribosyl)-5-amino-4-imidazolecarboxamide + L-Glutamate (R04558, EC 4.3.2.10). Catalysed by imidazole glycerol-phosphate synthase subunit HisF: Xfasm12_1414; imidazole glycerol-phosphate synthase subunit HisH: Xfasm12_1416.
(6) D-erythro-1-(Imidazol-4-yl)glycerol 3-phosphate <=> 3-(Imidazol-4-yl)-2-oxopropyl phosphate. D-erythro-1-(Imidazol-4-yl)glycerol 3-phosphate <=> 3-(Imidazol-4-yl)-2-oxopropyl phosphate + H2O (R03457, EC 4.2.1.19). Catalysed by imidazoleglycerol-phosphate dehydratase / histidinol-phosphatase: Xfasm12_1417.
(7) 3-(Imidazol-4-yl)-2-oxopropyl phosphate <=> L-Histidinol phosphate. L-Histidinol phosphate + 2-Oxoglutarate <=> 3-(Imidazol-4-yl)-2-oxopropyl phosphate + L-Glutamate (R03243, EC 2.6.1.9). Catalysed by histidinol-phosphate aminotransferase: Xfasm12_1418.
(8) L-Histidinol phosphate <=> L-Histidinol. L-Histidinol phosphate + H2O <=> L-Histidinol + Orthophosphate (R03013, EC 3.1.3.15). Catalysed by imidazoleglycerol-phosphate dehydratase / histidinol-phosphatase: Xfasm12_1417.
(9) L-Histidinol <=> L-Histidinal. L-Histidinol + NAD+ <=> L-Histidinal + NADH + H+ (R03012, EC 1.1.1.23). Catalysed by histidinol dehydrogenase: Xfasm12_1419.
(10) L-Histidinal <=> L-Histidine. L-Histidinal + H2O + NAD+ <=> L-Histidine + NADH + H+ (R01163, EC 1.1.1.23). Catalysed by histidinol dehydrogenase: Xfasm12_1419.

## Reaction sequence 7
(1) alpha-D-Glucose <=> alpha-D-Glucose 6-phosphate. ATP + alpha-D-Glucose <=> ADP + alpha-D-Glucose 6-phosphate (R01786, EC 2.7.1.2). Catalysed by glucokinase: Xfasm12_0373, Xfasm12_0803.
(2) alpha-D-Glucose 6-phosphate <=> D-Fructose 6-phosphate (R13199, EC 5.3.1.9). Catalysed by glucose-6-phosphate isomerase: Xfasm12_0200.
(3) D-Fructose 6-phosphate <=> D-Fructose 1,6-bisphosphate. ATP + D-Fructose 6-phosphate <=> ADP + D-Fructose 1,6-bisphosphate (R00756, EC 2.7.1.11). Catalysed by ATP-dependent phosphofructokinase / diphosphate-dependent phosphofructokinase: Xfasm12_0239.
(4) D-Fructose 1,6-bisphosphate <=> Glycerone phosphate + D-Glyceraldehyde 3-phosphate (R01068, EC 4.1.2.13). Catalysed by fructose-bisphosphate aldolase, class I: Xfasm12_2023.
(5) Glycerone phosphate <=> D-Glyceraldehyde 3-phosphate. D-Glyceraldehyde 3-phosphate <=> Glycerone phosphate (R01015, EC 5.3.1.1). Catalysed by triosephosphate isomerase (TIM): Xfasm12_0267.
(6) D-Glyceraldehyde 3-phosphate <=> 3-Phospho-D-glyceroyl phosphate. D-Glyceraldehyde 3-phosphate + Orthophosphate + NAD+ <=> 3-Phospho-D-glyceroyl phosphate + NADH + H+ (R01061, EC 1.2.1.12). Catalysed by glyceraldehyde 3-phosphate dehydrogenase (phosphorylating): Xfasm12_1782.
(7) 3-Phospho-D-glyceroyl phosphate <=> 3-Phospho-D-glycerate. ATP + 3-Phospho-D-glycerate <=> ADP + 3-Phospho-D-glyceroyl phosphate (R01512, EC 2.7.2.3). Catalysed by phosphoglycerate kinase: Xfasm12_2027.
(8) 3-Phospho-D-glycerate <=> 2-Phospho-D-glycerate. 2-Phospho-D-glycerate <=> 3-Phospho-D-glycerate (R01518, EC 5.4.2.11). Catalysed by 2,3-bisphosphoglycerate-dependent phosphoglycerate mutase: Xfasm12_1072.
(9) 2-Phospho-D-glycerate <=> Phosphoenolpyruvate. 2-Phospho-D-glycerate <=> Phosphoenolpyruvate + H2O (R00658, EC 4.2.1.11). Catalysed by enolase 1/2/3: Xfasm12_0616.
(10) Phosphoenolpyruvate <=> Pyruvate. ATP + Pyruvate <=> ADP + Phosphoenolpyruvate (R00200, EC 2.7.1.40). Catalysed by pyruvate kinase: Xfasm12_2025.

## Reaction sequence 8
(1) L-Aspartate <=> 4-Phospho-L-aspartate. ATP + L-Aspartate <=> ADP + 4-Phospho-L-aspartate (R00480, EC 2.7.2.4). Catalysed by bifunctional aspartokinase / homoserine dehydrogenase 1: Xfasm12_1425; bifunctional diaminopimelate decarboxylase / aspartate kinase: Xfasm12_0461.
(2) 4-Phospho-L-aspartate <=> L-Aspartate 4-semialdehyde. L-Aspartate 4-semialdehyde + Orthophosphate + NADP+ <=> 4-Phospho-L-aspartate + NADPH + H+ (R02291, EC 1.2.1.11). Catalysed by aspartate-semialdehyde dehydrogenase: Xfasm12_0724.
(3) L-Aspartate 4-semialdehyde <=> (2S,4S)-4-Hydroxy-2,3,4,5-tetrahydrodipicolinate. L-Aspartate 4-semialdehyde + Pyruvate <=> (2S,4S)-4-Hydroxy-2,3,4,5-tetrahydrodipicolinate + H2O (R10147, EC 4.3.3.7). Catalysed by 4-hydroxy-tetrahydrodipicolinate synthase: Xfasm12_1897.
(4) (2S,4S)-4-Hydroxy-2,3,4,5-tetrahydrodipicolinate <=> 2,3,4,5-Tetrahydrodipicolinate. 2,3,4,5-Tetrahydrodipicolinate + NAD+ + H2O <=> (2S,4S)-4-Hydroxy-2,3,4,5-tetrahydrodipicolinate + NADH + H+ (R04198, EC 1.17.1.8). Catalysed by 4-hydroxy-tetrahydrodipicolinate reductase: Xfasm12_0450. Alternatively: 2,3,4,5-Tetrahydrodipicolinate + NADP+ + H2O <=> (2S,4S)-4-Hydroxy-2,3,4,5-tetrahydrodipicolinate + NADPH + H+ (R04199, EC 1.17.1.8). Catalysed by 4-hydroxy-tetrahydrodipicolinate reductase: Xfasm12_0450.
(5) 2,3,4,5-Tetrahydrodipicolinate <=> N-Succinyl-2-L-amino-6-oxoheptanedioate. Succinyl-CoA + 2,3,4,5-Tetrahydrodipicolinate + H2O <=> CoA + N-Succinyl-2-L-amino-6-oxoheptanedioate (R04365, EC 2.3.1.117). Catalysed by 2,3,4,5-tetrahydropyridine-2,6-dicarboxylate N-succinyltransferase: Xfasm12_0093.
(6) N-Succinyl-2-L-amino-6-oxoheptanedioate <=> N-Succinyl-LL-2,6-diaminoheptanedioate. N-Succinyl-LL-2,6-diaminoheptanedioate + 2-Oxoglutarate <=> N-Succinyl-2-L-amino-6-oxoheptanedioate + L-Glutamate (R04475, EC 2.6.1.17). Catalysed by acetylornithine/N-succinyldiaminopimelate aminotransferase: Xfasm12_0774.
(7) N-Succinyl-LL-2,6-diaminoheptanedioate <=> LL-2,6-Diaminoheptanedioate. N-Succinyl-LL-2,6-diaminoheptanedioate + H2O <=> Succinate + LL-2,6-Diaminoheptanedioate (R02734, EC 3.5.1.18). Catalysed by succinyl-diaminopimelate desuccinylase: Xfasm12_0095.
(8) LL-2,6-Diaminoheptanedioate <=> meso-2,6-Diaminoheptanedioate (R02735, EC 5.1.1.7). Catalysed by diaminopimelate epimerase: Xfasm12_0823.
(9) meso-2,6-Diaminoheptanedioate <=> L-Lysine. meso-2,6-Diaminoheptanedioate <=> L-Lysine + CO2 (R00451, EC 4.1.1.20). Catalysed by bifunctional diaminopimelate decarboxylase / aspartate kinase: Xfasm12_0461.

## Reaction sequence 9 (genes listed for only part of it)
(1) L-Methionine <=> S-Adenosyl-L-methionine. Orthophosphate + Diphosphate + S-Adenosyl-L-methionine <=> ATP + L-Methionine + H2O (R00177, EC 2.5.1.6). Catalysed by S-adenosylmethionine synthetase: Xfasm12_1840.
(2) S-Adenosyl-L-methionine <=> S-Adenosylmethioninamine. S-Adenosyl-L-methionine + H+ <=> S-Adenosylmethioninamine + CO2 (R00178, EC 4.1.1.50). Catalysed by S-adenosylmethionine decarboxylase: Xfasm12_0878.
(3) S-Adenosylmethioninamine <=> 5'-Methylthioadenosine. S-Adenosylmethioninamine + Putrescine <=> 5'-Methylthioadenosine + Spermidine (R01920, EC 2.5.1.16). Catalysed by spermidine synthase: Xfasm12_0120.
(4) 5'-Methylthioadenosine <=> 5-Methylthio-D-ribose. Reaction R01401. No gene is listed for this step.
(5) 5-Methylthio-D-ribose <=> S-Methyl-5-thio-D-ribose 1-phosphate. Reaction R04143. No gene is listed for this step.
- Alternative to steps 4-5: 5'-Methylthioadenosine <=> S-Methyl-5-thio-D-ribose 1-phosphate. 5'-Methylthioadenosine + Orthophosphate <=> Adenine + S-Methyl-5-thio-D-ribose 1-phosphate (R01402, EC 2.4.2.28). Catalysed by purine-nucleoside/S-methyl-5'-thioadenosine phosphorylase / adenosine deaminase: Xfasm12_1917.
(6) S-Methyl-5-thio-D-ribose 1-phosphate <=> S-Methyl-5-thio-D-ribulose 1-phosphate (R04420, EC 5.3.1.23). Catalysed by methylthioribose-1-phosphate isomerase: Xfasm12_2124.
(7) S-Methyl-5-thio-D-ribulose 1-phosphate <=> 2,3-Diketo-5-methylthiopentyl-1-phosphate. S-Methyl-5-thio-D-ribulose 1-phosphate <=> 2,3-Diketo-5-methylthiopentyl-1-phosphate + H2O (R07392, EC 4.2.1.109). Catalysed by methylthioribulose-1-phosphate dehydratase: Xfasm12_1410.

This pathway is Metabolic pathways - Xylella fastidiosa M12.
KEGG pathway xfm01100
Class: Pathway map
